Metabolic pathways - Luteibacter flocculans (part 4 of 7)
KEGG pathway lfl01100
Organism: Luteibacter flocculans (Prokaryotes > Bacteria > other Gammaproteobacteria > Luteibacter)
Genes are placed on KEGG's reference pathway by orthology. The organism may not use every step.

Ubiquinone biosynthesis, prokaryotes, chorismate (+ polyprenyl-PP) => ubiquinol (module M00117, partly present):
(4) 2-Polyprenylphenol <=> 2-Polyprenyl-6-hydroxyphenol. 2-Polyprenylphenol + NADPH + H+ + Oxygen <=> 2-Polyprenyl-6-hydroxyphenol + NADP+ + H2O (R08768, EC 1.14.13.240). Catalysed by 2-polyprenylphenol 6-hydroxylase: IM816_15170.
(5) 2-Polyprenyl-6-hydroxyphenol <=> 2-Polyprenyl-6-methoxyphenol. 2-Polyprenyl-6-hydroxyphenol + S-Adenosyl-L-methionine <=> 2-Polyprenyl-6-methoxyphenol + S-Adenosyl-L-homocysteine (R08769, EC 2.1.1.222). Catalysed by 2-polyprenyl-6-hydroxyphenyl methylase / 3-demethylubiquinone-9 3-methyltransferase: ubiG (IM816_12005).
(6) 2-Polyprenyl-6-methoxyphenol <=> 2-Methoxy-6-all-trans-polyprenyl-1,4-benzoquinol. 2-Polyprenyl-6-methoxyphenol + Oxygen <=> 2-Methoxy-6-all-trans-polyprenyl-1,4-benzoquinol + H2O (R12658, EC 1.14.13.-). Catalysed by 2-octaprenyl-6-methoxyphenol hydroxylase: ubiH (IM816_15175).
(7) 2-Methoxy-6-all-trans-polyprenyl-1,4-benzoquinol <=> 5-Methoxy-2-methyl-3-(all-trans-polyprenyl)benzene-1,4-diol. S-Adenosyl-L-methionine + 2-Methoxy-6-all-trans-polyprenyl-1,4-benzoquinol <=> S-Adenosyl-L-homocysteine + 5-Methoxy-2-methyl-3-(all-trans-polyprenyl)benzene-1,4-diol (R09737, EC 2.1.1.201). Catalysed by demethylmenaquinone methyltransferase / 2-methoxy-6-polyprenyl-1,4-benzoquinol methylase: ubiE (IM816_17140).
(8) 5-Methoxy-2-methyl-3-(all-trans-polyprenyl)benzene-1,4-diol <=> 3-Demethylubiquinol. 5-Methoxy-2-methyl-3-(all-trans-polyprenyl)benzene-1,4-diol + Reduced acceptor + Oxygen <=> 3-Demethylubiquinol + Acceptor + H2O (R12067, EC 1.14.99.60). Catalysed by 3-demethoxyubiquinol 3-hydroxylase: coq7 (IM816_16555).
(9) 3-Demethylubiquinol <=> Ubiquinol. S-Adenosyl-L-methionine + 3-Demethylubiquinol <=> S-Adenosyl-L-homocysteine + Ubiquinol (R12657, EC 2.1.1.64). Catalysed by 2-polyprenyl-6-hydroxyphenyl methylase / 3-demethylubiquinone-9 3-methyltransferase: ubiG.

Methionine biosynthesis, aspartate => homoserine => methionine (module M00017, partly present):
(1) L-Aspartate <=> 4-Phospho-L-aspartate. Reaction R00480 (IM816_03470), as in step 1 of module M00016.
(2) 4-Phospho-L-aspartate <=> L-Aspartate 4-semialdehyde. Reaction R02291 (IM816_06725), as in step 2 of module M00016.
(3) L-Aspartate 4-semialdehyde <=> L-Homoserine. Reaction R01773 (IM816_01190, IM816_13955), as in step 3 of module M00018. Alternatively: Reaction R01775 (IM816_01190, IM816_13955), as in step 3 of module M00018.
(4) L-Homoserine <=> O-Succinyl-L-homoserine. Succinyl-CoA + L-Homoserine <=> CoA + O-Succinyl-L-homoserine (R01777, EC 2.3.1.46). Catalysed by homoserine O-acetyltransferase/O-succinyltransferase: IM816_07625, IM816_13965.
(5) O-Succinyl-L-homoserine <=> L-Cystathionine. O-Succinyl-L-homoserine + L-Cysteine <=> L-Cystathionine + Succinate (R03260, EC 2.5.1.48). Catalysed by cystathionine gamma-synthase: metB (IM816_13960).
(6) From the product of step 3: L-Homoserine <=> O-Phospho-L-homoserine. Reaction R01771 (IM816_01185), as in step 4 of module M00018.
(7) O-Phospho-L-homoserine <=> L-Cystathionine. Reaction R13363. No gene is listed for this step.
(8) L-Cystathionine <=> L-Homocysteine. Reaction R01286. No gene is listed for this step.
(9) L-Homocysteine <=> L-Methionine. 5-Methyltetrahydrofolate + L-Homocysteine <=> Tetrahydrofolate + L-Methionine (R00946, EC 2.1.1.13). Catalysed by 5-methyltetrahydrofolate--homocysteine methyltransferase: IM816_12640, metH (IM816_12645).

C5 isoprenoid biosynthesis, non-mevalonate pathway (module M00096, partly present):
(1) D-Glyceraldehyde 3-phosphate + Pyruvate <=> 1-Deoxy-D-xylulose 5-phosphate. Pyruvate + D-Glyceraldehyde 3-phosphate <=> 1-Deoxy-D-xylulose 5-phosphate + CO2 (R05636, EC 2.2.1.7). Catalysed by 1-deoxy-D-xylulose-5-phosphate synthase: dxs (IM816_03190).
(2) 1-Deoxy-D-xylulose 5-phosphate <=> 2-C-Methyl-D-erythritol 4-phosphate. 2-C-Methyl-D-erythritol 4-phosphate + NADP+ <=> 1-Deoxy-D-xylulose 5-phosphate + NADPH + H+ (R05688, EC 1.1.1.267). Catalysed by 1-deoxy-D-xylulose-5-phosphate reductoisomerase: IM816_13695.
(3) 2-C-Methyl-D-erythritol 4-phosphate <=> 4-(Cytidine 5'-diphospho)-2-C-methyl-D-erythritol. 2-C-Methyl-D-erythritol 4-phosphate + CTP <=> 4-(Cytidine 5'-diphospho)-2-C-methyl-D-erythritol + Diphosphate (R05633, EC 2.7.7.60). Catalysed by 2-C-methyl-D-erythritol 4-phosphate cytidylyltransferase: IM816_11570.
(4) 4-(Cytidine 5'-diphospho)-2-C-methyl-D-erythritol <=> 2-Phospho-4-(cytidine 5'-diphospho)-2-C-methyl-D-erythritol. 4-(Cytidine 5'-diphospho)-2-C-methyl-D-erythritol + ATP <=> 2-Phospho-4-(cytidine 5'-diphospho)-2-C-methyl-D-erythritol + ADP (R05634, EC 2.7.1.148). Catalysed by 4-diphosphocytidyl-2-C-methyl-D-erythritol kinase: ispE (IM816_03700).
(5) 2-Phospho-4-(cytidine 5'-diphospho)-2-C-methyl-D-erythritol <=> 2-C-Methyl-D-erythritol 2,4-cyclodiphosphate. 2-Phospho-4-(cytidine 5'-diphospho)-2-C-methyl-D-erythritol <=> 2-C-Methyl-D-erythritol 2,4-cyclodiphosphate + CMP (R05637, EC 4.6.1.12). Catalysed by 2-C-methyl-D-erythritol 2,4-cyclodiphosphate synthase: ispF (IM816_11565).
(6) 2-C-Methyl-D-erythritol 2,4-cyclodiphosphate <=> 1-Hydroxy-2-methyl-2-butenyl 4-diphosphate. 2-C-Methyl-D-erythritol 2,4-cyclodiphosphate + 2 Reduced ferredoxin <=> 1-Hydroxy-2-methyl-2-butenyl 4-diphosphate + H2O + 2 Oxidized ferredoxin (R08689, EC 1.17.7.1). Catalysed by (E)-4-hydroxy-3-methylbut-2-enyl-diphosphate synthase: ispG (IM816_07865). Alternatively: 1-Hydroxy-2-methyl-2-butenyl 4-diphosphate + H2O + Oxidized flavodoxin <=> 2-C-Methyl-D-erythritol 2,4-cyclodiphosphate + Reduced flavodoxin (R10859, EC 1.17.7.3). Catalysed by (E)-4-hydroxy-3-methylbut-2-enyl-diphosphate synthase: ispG.
(7) 1-Hydroxy-2-methyl-2-butenyl 4-diphosphate <=> Isopentenyl diphosphate. 1-Hydroxy-2-methyl-2-butenyl 4-diphosphate + 2 Reduced ferredoxin + 2 H+ <=> Isopentenyl diphosphate + 2 Oxidized ferredoxin + H2O (R05884, EC 1.17.7.4). Catalysed by 4-hydroxy-3-methylbut-2-en-1-yl diphosphate reductase: ispH (IM816_12720).
(8) Isopentenyl diphosphate <=> Dimethylallyl diphosphate. Reaction R01123. No gene is listed for this step.

Pimeloyl-ACP biosynthesis, BioC-BioH pathway, malonyl-ACP => pimeloyl-ACP (module M00572, partly present):
(1) Malonyl-[acyl-carrier protein] <=> Malonyl-[acp] methyl ester. S-Adenosyl-L-methionine + Malonyl-[acyl-carrier protein] <=> S-Adenosyl-L-homocysteine + Malonyl-[acp] methyl ester (R09543, EC 2.1.1.197). Catalysed by malonyl-CoA O-methyltransferase: bioC (IM816_01070), IM816_15415.
(2) Malonyl-[acp] methyl ester <=> 3-Ketoglutaryl-[acp] methyl ester. Malonyl-[acp] methyl ester + Malonyl-[acyl-carrier protein] <=> 3-Ketoglutaryl-[acp] methyl ester + CO2 + Acyl-carrier protein (R10115, EC 2.3.1.179, 2.3.1.41). Catalysed by 3-oxoacyl-[acyl-carrier-protein] synthase I: IM816_12365, IM816_12405, IM816_17400; 3-oxoacyl-[acyl-carrier-protein] synthase II: fabF, IM816_12360.
(3) 3-Ketoglutaryl-[acp] methyl ester <=> 3-Hydroxyglutaryl-[acp] methyl ester. 3-Ketoglutaryl-[acp] methyl ester + NADPH + H+ <=> 3-Hydroxyglutaryl-[acp] methyl ester + NADP+ (R10116, EC 1.1.1.100). Catalysed by 3-oxoacyl-[acyl-carrier protein] reductase: IM816_09350, IM816_10630, fabG, IM816_12155, IM816_17260.
(4) 3-Hydroxyglutaryl-[acp] methyl ester <=> Enoylglutaryl-[acp] methyl ester. 3-Hydroxyglutaryl-[acp] methyl ester <=> Enoylglutaryl-[acp] methyl ester + H2O (R10117, EC 4.2.1.59). Catalysed by 3-hydroxyacyl-[acyl-carrier-protein] dehydratase: fabZ, IM816_17440.
(5) Enoylglutaryl-[acp] methyl ester <=> Glutaryl-[acp] methyl ester. Reaction R10118. No gene is listed for this step.
(6) Glutaryl-[acp] methyl ester <=> 3-Ketopimeloyl-[acp] methyl ester. Glutaryl-[acp] methyl ester + Malonyl-[acyl-carrier protein] <=> 3-Ketopimeloyl-[acp] methyl ester + CO2 + Acyl-carrier protein (R10119, EC 2.3.1.179, 2.3.1.41). Catalysed by 3-oxoacyl-[acyl-carrier-protein] synthase I: IM816_12365, IM816_12405, IM816_17400; 3-oxoacyl-[acyl-carrier-protein] synthase II: fabF, IM816_12360.
(7) 3-Ketopimeloyl-[acp] methyl ester <=> 3-Hydroxypimeloyl-[acp] methyl ester. 3-Ketopimeloyl-[acp] methyl ester + NADPH + H+ <=> 3-Hydroxypimeloyl-[acp] methyl ester + NADP+ (R10120, EC 1.1.1.100). Catalysed by 3-oxoacyl-[acyl-carrier protein] reductase: IM816_09350, IM816_10630, fabG, IM816_12155, IM816_17260.
(8) 3-Hydroxypimeloyl-[acp] methyl ester <=> Enoylpimeloyl-[acp] methyl ester. 3-Hydroxypimeloyl-[acp] methyl ester <=> Enoylpimeloyl-[acp] methyl ester + H2O (R10121, EC 4.2.1.59). Catalysed by 3-hydroxyacyl-[acyl-carrier-protein] dehydratase: fabZ, IM816_17440.
(9) Enoylpimeloyl-[acp] methyl ester <=> Pimeloyl-[acyl-carrier protein] methyl ester. Reaction R10122. No gene is listed for this step.
(10) Pimeloyl-[acyl-carrier protein] methyl ester <=> Pimeloyl-[acyl-carrier protein]. Pimeloyl-[acyl-carrier protein] methyl ester + H2O <=> Pimeloyl-[acyl-carrier protein] + Methanol (R09725, EC 3.1.1.85). Catalysed by pimeloyl-[acyl-carrier protein] methyl ester esterase: bioH (IM816_01075).

Arginine biosynthesis, glutamate => acetylcitrulline => arginine (module M00845, partly present):
(1) L-Glutamate <=> N-Acetyl-L-glutamate. Acetyl-CoA + L-Glutamate <=> CoA + N-Acetyl-L-glutamate (R00259, EC 2.3.1.1). Catalysed by bifunctional N-acetylglutamate synthase/kinase: IM816_11940.
(2) N-Acetyl-L-glutamate <=> N-Acetyl-L-glutamate 5-phosphate. ATP + N-Acetyl-L-glutamate <=> ADP + N-Acetyl-L-glutamate 5-phosphate (R02649, EC 2.7.2.8). Catalysed by bifunctional N-acetylglutamate synthase/kinase: IM816_11940.
(3) N-Acetyl-L-glutamate 5-phosphate <=> N-Acetyl-L-glutamate 5-semialdehyde. N-Acetyl-L-glutamate 5-semialdehyde + Orthophosphate + NADP+ <=> N-Acetyl-L-glutamate 5-phosphate + NADPH + H+ (R03443, EC 1.2.1.38). Catalysed by N-acetyl-gamma-glutamyl-phosphate reductase: IM816_11935.
(4) N-Acetyl-L-glutamate 5-semialdehyde <=> N-Acetylornithine. N-Acetylornithine + 2-Oxoglutarate <=> N-Acetyl-L-glutamate 5-semialdehyde + L-Glutamate (R02283, EC 2.6.1.11). Catalysed by acetylornithine/N-succinyldiaminopimelate aminotransferase: IM816_15875.
(5) N-Acetylornithine + Carbamoyl phosphate <=> N-Acetyl-L-citrulline. Carbamoyl phosphate + N-Acetylornithine <=> Orthophosphate + N-Acetyl-L-citrulline (R07245, EC 2.1.3.9). Catalysed by N-acetylornithine carbamoyltransferase: IM816_11950.
(6) N-Acetyl-L-citrulline <=> L-Citrulline. Reaction R09107. No gene is listed for this step.
(7) L-Citrulline + L-Aspartate <=> N-(L-Arginino)succinate. ATP + L-Citrulline + L-Aspartate <=> AMP + Diphosphate + N-(L-Arginino)succinate (R01954, EC 6.3.4.5). Catalysed by argininosuccinate synthase: IM816_11945.
(8) N-(L-Arginino)succinate <=> L-Arginine + Fumarate. N-(L-Arginino)succinate <=> Fumarate + L-Arginine (R01086, EC 4.3.2.1). Catalysed by argininosuccinate lyase: argH (IM816_11930).

NAD biosynthesis, tryptophan => quinolinate => NAD (module M00912, partly present):
(1) L-Tryptophan <=> L-Formylkynurenine. L-Tryptophan + Oxygen <=> L-Formylkynurenine (R00678, EC 1.13.11.11). Catalysed by tryptophan 2,3-dioxygenase: IM816_14680.
(2) L-Formylkynurenine <=> L-Kynurenine. Reaction R01959. No gene is listed for this step.
(3) L-Kynurenine <=> 3-Hydroxy-L-kynurenine. L-Kynurenine + Oxygen + NADPH + H+ <=> 3-Hydroxy-L-kynurenine + NADP+ + H2O (R01960, EC 1.14.13.9). Catalysed by kynurenine 3-monooxygenase: IM816_07680.
(4) 3-Hydroxy-L-kynurenine <=> 3-Hydroxyanthranilate. 3-Hydroxy-L-kynurenine + H2O <=> 3-Hydroxyanthranilate + L-Alanine (R02668, EC 3.7.1.3). Catalysed by kynureninase: kynU (IM816_11890).
(5) 3-Hydroxyanthranilate <=> 2-Amino-3-carboxymuconate semialdehyde. 3-Hydroxyanthranilate + Oxygen <=> 2-Amino-3-carboxymuconate semialdehyde (R02665, EC 1.13.11.6). Catalysed by 3-hydroxyanthranilate 3,4-dioxygenase: IM816_09670.
(6) 2-Amino-3-carboxymuconate semialdehyde <=> Quinolinate. Quinolinate + H2O <=> 2-Amino-3-carboxymuconate semialdehyde (R04293). Non-enzymatic.
(7) Quinolinate <=> Nicotinate D-ribonucleotide. Nicotinate D-ribonucleotide + Diphosphate + CO2 <=> Quinolinate + 5-Phospho-alpha-D-ribose 1-diphosphate (R03348, EC 2.4.2.19). Catalysed by nicotinate-nucleotide pyrophosphorylase (carboxylating): nadC (IM816_04860).
(8) Nicotinate D-ribonucleotide <=> Deamino-NAD+. ATP + Nicotinate D-ribonucleotide <=> Diphosphate + Deamino-NAD+ (R03005, EC 2.7.7.18). Catalysed by nicotinate-nucleotide adenylyltransferase: nadD (IM816_04285).
(9) Deamino-NAD+ <=> NAD+. ATP + Deamino-NAD+ + L-Glutamine + H2O <=> AMP + Diphosphate + NAD+ + L-Glutamate (R00257, EC 6.3.5.1). Catalysed by NAD+ synthase (glutamine-hydrolysing): IM816_02890.

De novo pyrimidine biosynthesis, glutamine (+ PRPP) => UMP (module M00051, partly present):
(1) L-Glutamine <=> Carbamoyl phosphate. 2 ATP + L-Glutamine + HCO3- + H2O <=> 2 ADP + Orthophosphate + L-Glutamate + Carbamoyl phosphate (R00575, EC 6.3.5.5). Catalysed by carbamoyl-phosphate synthase large subunit: carB (IM816_10430); carbamoyl-phosphate synthase small subunit: carA (IM816_10435).
(2) Carbamoyl phosphate <=> N-Carbamoyl-L-aspartate. Carbamoyl phosphate + L-Aspartate <=> Orthophosphate + N-Carbamoyl-L-aspartate (R01397, EC 2.1.3.2). Catalysed by aspartate carbamoyltransferase catalytic subunit: IM816_13155.
(3) N-Carbamoyl-L-aspartate <=> (S)-Dihydroorotate. (S)-Dihydroorotate + H2O <=> N-Carbamoyl-L-aspartate (R01993, EC 3.5.2.3). Catalysed by dihydroorotase: IM816_11980.
(4) (S)-Dihydroorotate <=> Orotate. (S)-Dihydroorotate + Quinone <=> Orotate + Hydroquinone (R01868, EC 1.3.5.2). Catalysed by dihydroorotate dehydrogenase: IM816_12525.
(5) Orotate + 5-Phospho-alpha-D-ribose 1-diphosphate <=> Orotidine 5'-phosphate. Orotidine 5'-phosphate + Diphosphate <=> Orotate + 5-Phospho-alpha-D-ribose 1-diphosphate (R01870, EC 2.4.2.10). Catalysed by orotate phosphoribosyltransferase: pyrE (IM816_00895).
(6) Orotidine 5'-phosphate <=> UMP. Orotidine 5'-phosphate <=> UMP + CO2 (R00965, EC 4.1.1.23). Catalysed by orotidine-5'-phosphate decarboxylase: pyrF (IM816_03315).

Tryptophan metabolism, tryptophan => kynurenine => 2-aminomuconate (module M00038, partly present):
(1) L-Tryptophan <=> L-Formylkynurenine. Reaction R00678 (IM816_14680), as in step 1 of module M00912.
(2) L-Formylkynurenine <=> L-Kynurenine. Reaction R01959. No gene is listed for this step.
(3) L-Kynurenine <=> 3-Hydroxy-L-kynurenine. Reaction R01960 (IM816_07680), as in step 3 of module M00912.
(4) 3-Hydroxy-L-kynurenine <=> 3-Hydroxyanthranilate. Reaction R02668 (kynU), as in step 4 of module M00912.
(5) 3-Hydroxyanthranilate <=> 2-Amino-3-carboxymuconate semialdehyde. Reaction R02665 (IM816_09670), as in step 5 of module M00912.
(6) 2-Amino-3-carboxymuconate semialdehyde <=> 2-Aminomuconate semialdehyde. 2-Amino-3-carboxymuconate semialdehyde <=> 2-Aminomuconate semialdehyde + CO2 (R04323, EC 4.1.1.45). Catalysed by aminocarboxymuconate-semialdehyde decarboxylase: IM816_11880.
(7) 2-Aminomuconate semialdehyde <=> 2-Aminomuconate. 2-Aminomuconate semialdehyde + NAD+ + H2O <=> 2-Aminomuconate + H+ + NADH (R03889, EC 1.2.1.32). Catalysed by aminomuconate-semialdehyde/2-hydroxymuconate-6-semialdehyde dehydrogenase: IM816_12160.

Pyridoxal phosphate biosynthesis, erythrose-4P => pyridoxal-P (module M00124, partly present):
(1) D-Erythrose 4-phosphate <=> 4-Phospho-D-erythronate. Reaction R01825. No gene is listed for this step.
(2) 4-Phospho-D-erythronate <=> 2-Oxo-3-hydroxy-4-phosphobutanoate. Reaction R04210. No gene is listed for this step.
(3) 2-Oxo-3-hydroxy-4-phosphobutanoate <=> O-Phospho-4-hydroxy-L-threonine. O-Phospho-4-hydroxy-L-threonine + 2-Oxoglutarate <=> 2-Oxo-3-hydroxy-4-phosphobutanoate + L-Glutamate (R05085, EC 2.6.1.52). Catalysed by phosphoserine aminotransferase: serC (IM816_05580).
(4) O-Phospho-4-hydroxy-L-threonine <=> 2-Amino-3-oxo-4-phosphonooxybutyrate. O-Phospho-4-hydroxy-L-threonine + NAD+ <=> 2-Amino-3-oxo-4-phosphonooxybutyrate + NADH + H+ (R05681, EC 1.1.1.262). Catalysed by 4-hydroxythreonine-4-phosphate dehydrogenase: pdxA (IM816_15195).
(5) 2-Amino-3-oxo-4-phosphonooxybutyrate <=> 3-Amino-2-oxopropyl phosphate. 2-Amino-3-oxo-4-phosphonooxybutyrate <=> 3-Amino-2-oxopropyl phosphate + CO2 (R07406, EC 1.1.1.262). Catalysed by 4-hydroxythreonine-4-phosphate dehydrogenase: pdxA.
(6) 3-Amino-2-oxopropyl phosphate <=> Pyridoxine phosphate. 3-Amino-2-oxopropyl phosphate + 1-Deoxy-D-xylulose 5-phosphate <=> Pyridoxine phosphate + Orthophosphate + 2 H2O (R05838, EC 2.6.99.2). Catalysed by pyridoxine 5-phosphate synthase: IM816_18585.
(7) Pyridoxine phosphate <=> Pyridoxal phosphate. Pyridoxine phosphate + Oxygen <=> Hydrogen peroxide + Pyridoxal phosphate (R00278, EC 1.4.3.5). Catalysed by pyridoxamine 5'-phosphate oxidase: pdxH (IM816_04615).

Trehalose biosynthesis, D-glucose-1P => trehalose (module M00565, partly present):
(1) D-Glucose 1-phosphate <=> ADP-glucose. Reaction R00948. No gene is listed for this step.
(2) ADP-glucose <=> Amylose. Reaction R02421. No gene is listed for this step.
(3) Amylose <=> Starch (R02110, EC 2.4.1.18). Catalysed by 1,4-alpha-glucan branching enzyme: glgB (IM816_06890).
(4) Starch <=> Maltodextrin. Starch + n H2O <=> (n+1) Maltodextrin (R11261, EC 3.2.1.68). Catalysed by isoamylase: glgX (IM816_06895), glgX (IM816_09010).
(5) Maltodextrin <=> 1-alpha-D-[(1->4)-alpha-D-Glucosyl](n-1)-alpha-D-glucopyranoside (R01824, EC 5.4.99.15). Catalysed by (1->4)-alpha-D-glucan 1-alpha-D-glucosylmutase: treY (IM816_06910).
(6) 1-alpha-D-[(1->4)-alpha-D-Glucosyl](n-1)-alpha-D-glucopyranoside <=> alpha,alpha-Trehalose. 1-alpha-D-[(1->4)-alpha-D-Glucosyl](n-1)-alpha-D-glucopyranoside + H2O <=> alpha,alpha-Trehalose + Maltodextrin (R11256, EC 3.2.1.141). Catalysed by maltooligosyltrehalose trehalohydrolase: treZ (IM816_06900).

GABA (gamma-Aminobutyrate) shunt (module M00027, partly present):
(1) L-Glutamate <=> 4-Aminobutanoate. Reaction R00261. No gene is listed for this step.
(2) 4-Aminobutanoate <=> Succinate semialdehyde. 4-Aminobutanoate + 2-Oxoglutarate <=> Succinate semialdehyde + L-Glutamate (R01648, EC 2.6.1.19). Catalysed by 4-aminobutyrate aminotransferase / (S)-3-amino-2-methylpropionate transaminase / 5-aminovalerate transaminase: IM816_14030.
(3) Succinate semialdehyde <=> Succinate. Succinate semialdehyde + NAD+ + H2O <=> Succinate + NADH + H+ (R00713, EC 1.2.1.16). Catalysed by succinate-semialdehyde dehydrogenase / glutarate-semialdehyde dehydrogenase: IM816_08610. Alternatively: Succinate semialdehyde + NADP+ + H2O <=> Succinate + NADPH + H+ (R00714, EC 1.2.1.16, 1.2.1.79). Catalysed by succinate-semialdehyde dehydrogenase / glutarate-semialdehyde dehydrogenase: IM816_08610.

C1-unit interconversion, prokaryotes (module M00140, partly present):
(1) Tetrahydrofolate <=> 5,10-Methylenetetrahydrofolate. 5,10-Methylenetetrahydrofolate + Glycine + H2O <=> Tetrahydrofolate + L-Serine (R00945, EC 2.1.2.1). Catalysed by glycine hydroxymethyltransferase: IM816_03330.
(2) 5,10-Methylenetetrahydrofolate <=> 5,10-Methenyltetrahydrofolate. 5,10-Methylenetetrahydrofolate + NADP+ <=> 5,10-Methenyltetrahydrofolate + NADPH (R01220, EC 1.5.1.5). Catalysed by methylenetetrahydrofolate dehydrogenase (NADP+) / methenyltetrahydrofolate cyclohydrolase: folD (IM816_09590).
(3) 5,10-Methenyltetrahydrofolate <=> 10-Formyltetrahydrofolate. 5,10-Methenyltetrahydrofolate + H2O <=> 10-Formyltetrahydrofolate + H+ (R01655, EC 3.5.4.9). Catalysed by methylenetetrahydrofolate dehydrogenase (NADP+) / methenyltetrahydrofolate cyclohydrolase: folD.
(4) 10-Formyltetrahydrofolate <=> Tetrahydrofolate. Reaction R00943. No gene is listed for this step.

Isoleucine biosynthesis, pyruvate => 2-oxobutanoate (module M00535, partly present):
(1) Pyruvate <=> (R)-2-Methylmalate. Reaction R07399. No gene is listed for this step.
(2) (R)-2-Methylmalate <=> 2-Methylmaleate. (R)-2-Methylmalate <=> 2-Methylmaleate + H2O (R03896, EC 4.2.1.35). Catalysed by 3-isopropylmalate/(R)-2-methylmalate dehydratase large subunit: leuC; 3-isopropylmalate/(R)-2-methylmalate dehydratase small subunit: leuD.
(3) 2-Methylmaleate <=> D-erythro-3-Methylmalate. 2-Methylmaleate + H2O <=> D-erythro-3-Methylmalate (R03898, EC 4.2.1.35). Catalysed by 3-isopropylmalate/(R)-2-methylmalate dehydratase large subunit: leuC; 3-isopropylmalate/(R)-2-methylmalate dehydratase small subunit: leuD.
(4) D-erythro-3-Methylmalate <=> 2-Oxobutanoate. 2-Oxobutanoate + CO2 + NADH + H+ <=> D-erythro-3-Methylmalate + NAD+ (R00994, EC 1.1.1.85). Catalysed by 3-isopropylmalate dehydrogenase: leuB.

Guanine ribonucleotide degradation, GMP => Urate (module M00959, partly present):
(1) GMP <=> Guanosine. GMP + H2O <=> Guanosine + Orthophosphate (R01227, EC 3.1.3.5). Catalysed by 5'-nucleotidase: IM816_12595; 5'/3'-nucleotidase: surE.
(2) Guanosine <=> Guanine. Guanosine + Orthophosphate <=> Guanine + alpha-D-Ribose 1-phosphate (R02147, EC 2.4.2.1). Catalysed by purine-nucleoside/S-methyl-5'-thioadenosine phosphorylase / adenosine deaminase: pgeF.
(3) Guanine <=> Xanthine. Reaction R01676. No gene is listed for this step.
(4) Xanthine <=> Urate. Reaction R02103 (IM816_18460, IM816_18465, paoA), as in step 7 of module M00958.

Serine biosynthesis, glycerate-3P => serine (module M00020, partly present):
(1) 3-Phospho-D-glycerate <=> 3-Phosphonooxypyruvate. 3-Phospho-D-glycerate + NAD+ <=> 3-Phosphonooxypyruvate + NADH + H+ (R01513, EC 1.1.1.95). Catalysed by D-3-phosphoglycerate dehydrogenase / 2-oxoglutarate reductase: serA (IM816_05045).
(2) 3-Phosphonooxypyruvate <=> O-Phospho-L-serine. O-Phospho-L-serine + 2-Oxoglutarate <=> 3-Phosphonooxypyruvate + L-Glutamate (R04173, EC 2.6.1.52). Catalysed by phosphoserine aminotransferase: serC.
(3) O-Phospho-L-serine <=> L-Serine. Reaction R00582. No gene is listed for this step.

C10-C20 isoprenoid biosynthesis, bacteria (module M00364, partly present):
(1) Dimethylallyl diphosphate + Isopentenyl diphosphate <=> Geranyl diphosphate. Dimethylallyl diphosphate + Isopentenyl diphosphate <=> Diphosphate + Geranyl diphosphate (R01658, EC 2.5.1.1). Catalysed by farnesyl diphosphate synthase: ispA (IM816_04355).
(2) Geranyl diphosphate + Isopentenyl diphosphate <=> trans,trans-Farnesyl diphosphate. Geranyl diphosphate + Isopentenyl diphosphate <=> Diphosphate + trans,trans-Farnesyl diphosphate (R02003, EC 2.5.1.10). Catalysed by farnesyl diphosphate synthase: ispA.
(3) trans,trans-Farnesyl diphosphate + Isopentenyl diphosphate <=> Geranylgeranyl diphosphate. Reaction R02061. No gene is listed for this step.

GABA biosynthesis, eukaryotes, putrescine => GABA (module M00135, partly present):
(1) Putrescine <=> N-Acetylputrescine. Reaction R01156. No gene is listed for this step.
(2) N-Acetylputrescine <=> N4-Acetylaminobutanal. N-Acetylputrescine + H2O + Oxygen <=> N4-Acetylaminobutanal + Ammonia + Hydrogen peroxide (R04025, EC 1.4.3.4). Catalysed by monoamine oxidase: IM816_14105, IM816_15090.
(3) N4-Acetylaminobutanal <=> 4-Acetamidobutanoate. N4-Acetylaminobutanal + NAD+ + H2O <=> 4-Acetamidobutanoate + NADH + H+ (R05050, EC 1.2.1.3). Catalysed by aldehyde dehydrogenase (NAD+): IM816_06295, IM816_12290.
(4) 4-Acetamidobutanoate <=> 4-Aminobutanoate. Reaction R01987. No gene is listed for this step.

Galactose degradation, Leloir pathway, galactose => alpha-D-glucose-1P (module M00632, partly present):
(1) D-Galactose <=> alpha-D-Galactose (R10619, EC 5.1.3.3). Catalysed by aldose 1-epimerase: IM816_01050, IM816_15605.
(2) alpha-D-Galactose <=> alpha-D-Galactose 1-phosphate. Reaction R01092. No gene is listed for this step.
(3) alpha-D-Galactose 1-phosphate + UDP-glucose <=> UDP-alpha-D-galactose + D-Glucose 1-phosphate. Reaction R00955. No gene is listed for this step.
(4) UDP-alpha-D-galactose <=> UDP-glucose. UDP-glucose <=> UDP-alpha-D-galactose (R00291, EC 5.1.3.2). Catalysed by UDP-glucose 4-epimerase: galE (IM816_07920).

Glycogen degradation, glycogen => glucose-6P (module M00855, partly present):
(1) Starch <=> D-Glucose 1-phosphate. Starch + Orthophosphate <=> Amylose + D-Glucose 1-phosphate (R02111, EC 2.4.1.1). Catalysed by glycogen phosphorylase: glgP (IM816_09005); 4-alpha-glucanotransferase: malQ (IM816_06905).
(2) D-Glucose 1-phosphate <=> D-Glucose 6-phosphate (R08639, EC 5.4.2.2). Catalysed by phosphoglucomutase: IM816_09360; phosphomannomutase / phosphoglucomutase: IM816_00885, IM816_14525.

UDP-GalNAcA biosynthesis, UDP-GlcNAc => UDP-GalNAcA (module M01036, partly present):
(1) UDP-N-acetyl-alpha-D-glucosamine <=> UDP-N-acetyl-2-amino-2-deoxy-D-glucuronate. UDP-N-acetyl-alpha-D-glucosamine + 2 NAD+ + H2O <=> UDP-N-acetyl-2-amino-2-deoxy-D-glucuronate + 2 NADH + 2 H+ (R00421, EC 1.1.1.136). Catalysed by UDP-N-acetyl-D-glucosamine/UDP-N-acetyl-D-galactosamine dehydrogenase: tviB (IM816_06205), tviB (IM816_08315).
(2) UDP-N-acetyl-2-amino-2-deoxy-D-glucuronate <=> UDP-N-acetyl-D-galactosaminuronic acid. Reaction R08706. No gene is listed for this step.
(3) From the substrate of step 1: UDP-N-acetyl-alpha-D-glucosamine <=> UDP-N-acetyl-D-galactosamine. Reaction R00418. No gene is listed for this step.
(4) UDP-N-acetyl-D-galactosamine <=> UDP-N-acetyl-D-galactosaminuronic acid. UDP-N-acetyl-D-galactosamine + 2 NAD+ + H2O <=> UDP-N-acetyl-D-galactosaminuronic acid + 2 NADH + 2 H+ (R06894, EC 1.1.1.-). Catalysed by UDP-N-acetyl-D-glucosamine/UDP-N-acetyl-D-galactosamine dehydrogenase: tviB.

Further reactions:
- 3-Oxopropanoate <=> 3-Hydroxypropanoate. 3-Hydroxypropanoate + NADP+ <=> 3-Oxopropanoate + NADPH + H+ (R09289, EC 1.1.1.-). Catalysed by 3-hydroxypropanoate dehydrogenase: IM816_16015.
- 3-Hydroxypropionyl-CoA <=> Propenoyl-CoA. 3-Hydroxypropionyl-CoA <=> Propenoyl-CoA + H2O (R03045, EC 4.2.1.17). Catalysed by 3-hydroxyacyl-CoA dehydrogenase / enoyl-CoA hydratase / 3-hydroxybutyryl-CoA epimerase: IM816_07385.
- Propenoyl-CoA <=> Propanoyl-CoA. Propanoyl-CoA + NADP+ <=> Propenoyl-CoA + NADPH + H+ (R00919, EC 1.3.1.-). Catalysed by acrylyl-CoA reductase (NADPH): IM816_10810.
- 2-Hydroxymuconate semialdehyde <=> 2-Hydroxymuconate. 2-Hydroxymuconate semialdehyde + NAD+ + H2O <=> 2-Hydroxymuconate + NADH + H+ (R02762, EC 1.2.1.85). Catalysed by aminomuconate-semialdehyde/2-hydroxymuconate-6-semialdehyde dehydrogenase: IM816_12160.
- 2-Hydroxy-5-methyl-cis,cis-muconic semialdehyde <=> 2-Hydroxy-5-methyl-cis,cis-muconate. 2-Hydroxy-5-methyl-cis,cis-muconic semialdehyde + NAD+ + H2O <=> 2-Hydroxy-5-methyl-cis,cis-muconate + NADH + H+ (R05353, EC 1.2.1.85). Catalysed by aminomuconate-semialdehyde/2-hydroxymuconate-6-semialdehyde dehydrogenase: IM816_12160.
- 3-Oxo-OPC8-CoA <=> OPC6-CoA. OPC6-CoA + Acetyl-CoA <=> CoA + 3-Oxo-OPC8-CoA (R07891, EC 2.3.1.16). Catalysed by acetyl-CoA acyltransferase: IM816_09650.
- 3-Oxo-OPC6-CoA <=> OPC4-CoA. OPC4-CoA + Acetyl-CoA <=> CoA + 3-Oxo-OPC6-CoA (R07895, EC 2.3.1.16). Catalysed by acetyl-CoA acyltransferase: IM816_09650.
- 3-Oxo-OPC4-CoA <=> (+)-7-Isojasmonic acid CoA. (+)-7-Isojasmonic acid CoA + Acetyl-CoA <=> CoA + 3-Oxo-OPC4-CoA (R07899, EC 2.3.1.16). Catalysed by acetyl-CoA acyltransferase: IM816_09650.
- Acetoacetyl-CoA <=> (R)-3-Hydroxybutanoyl-CoA. (R)-3-Hydroxybutanoyl-CoA + NADP+ <=> Acetoacetyl-CoA + NADPH + H+ (R01977, EC 1.1.1.36). Catalysed by acetoacetyl-CoA reductase: phbB (IM816_05225).
- 2-Oxoglutarate <=> L-Glutamate. L-Glutamate + NADP+ + H2O <=> 2-Oxoglutarate + Ammonia + NADPH + H+ (R00248, EC 1.4.1.13). Catalysed by glutamate synthase (NADPH) large chain: gltB (IM816_01955); glutamate synthase (NADPH) small chain: IM816_01960.
- D-Erythrose 4-phosphate + Glycerone phosphate <=> Sedoheptulose 1,7-bisphosphate. Sedoheptulose 1,7-bisphosphate <=> Glycerone phosphate + D-Erythrose 4-phosphate (R01829, EC 4.1.2.13). Catalysed by fructose-bisphosphate aldolase, class I: IM816_14620.
- Uroporphyrinogen III <=> Precorrin 2. 2 S-Adenosyl-L-methionine + Uroporphyrinogen III <=> 2 S-Adenosyl-L-homocysteine + Precorrin 2 (R03194, EC 2.1.1.107). Catalysed by uroporphyrin-III C-methyltransferase: IM816_16280.
- Cobyrinate <=> Cob(II)yrinate a,c diamide. Cobyrinate + 2 L-Glutamine + 2 ATP + 2 H2O <=> Cob(II)yrinate a,c diamide + 2 L-Glutamate + 2 ADP + 2 Orthophosphate (R05815, EC 6.3.5.11). Catalysed by cobyrinic acid a,c-diamide synthase: IM816_01520.
- Geranylgeranyl diphosphate <=> Prephytoene diphosphate. 2 Geranylgeranyl diphosphate <=> Diphosphate + Prephytoene diphosphate (R02065, EC 2.5.1.32). Catalysed by 15-cis-phytoene synthase: IM816_11995.
- Prephytoene diphosphate <=> 15-cis-Phytoene. Prephytoene diphosphate <=> Diphosphate + 15-cis-Phytoene (R04218, EC 2.5.1.32). Catalysed by 15-cis-phytoene synthase: IM816_11995.
- 5-Aminopentanoate <=> 5-Oxopentanoate. 5-Aminopentanoate + 2-Oxoglutarate <=> 5-Oxopentanoate + L-Glutamate (R02274, EC 2.6.1.48). Catalysed by 4-aminobutyrate aminotransferase / (S)-3-amino-2-methylpropionate transaminase / 5-aminovalerate transaminase: IM816_14030.
- 5-Oxopentanoate <=> Glutarate. 5-Oxopentanoate + NAD+ + H2O <=> Glutarate + NADH + H+ (R02401, EC 1.2.1.20). Catalysed by succinate-semialdehyde dehydrogenase / glutarate-semialdehyde dehydrogenase: IM816_08610.
- Glutaryl-CoA <=> Crotonoyl-CoA. Glutaryl-CoA + Electron-transferring flavoprotein <=> Crotonoyl-CoA + Reduced electron-transferring flavoprotein + CO2 (R02488, EC 1.3.8.6). Catalysed by glutaryl-CoA dehydrogenase: IM816_12585.
- 1,4-Dihydroxy-2-naphthoyl-CoA <=> 1,4-Dihydroxy-2-naphthoate. 1,4-Dihydroxy-2-naphthoyl-CoA + H2O <=> 1,4-Dihydroxy-2-naphthoate + CoA (R07262, EC 3.1.2.28). Catalysed by 1,4-dihydroxy-2-naphthoyl-CoA hydrolase: IM816_16310.
- L-2-Aminoadipate 6-semialdehyde <=> L-2-Aminoadipate (R13037). Catalysed by L-aminoadipate-semialdehyde dehydrogenase: IM816_12515.
- Hydrogenobyrinate <=> Hydrogenobyrinate a,c diamide. Hydrogenobyrinate + 2 L-Glutamine + 2 ATP + 2 H2O <=> Hydrogenobyrinate a,c diamide + 2 Orthophosphate + 2 L-Glutamate + 2 ADP (R05224, EC 6.3.5.9). Catalysed by cobyrinic acid a,c-diamide synthase: IM816_01520.
- Hydroxypyruvate <=> D-Glycerate. D-Glycerate + NAD+ <=> Hydroxypyruvate + NADH + H+ (R01388, EC 1.1.1.81). Catalysed by glyoxylate/hydroxypyruvate/2-ketogluconate reductase: IM816_06720.
- 2-Phosphoglycolate <=> Glycolate. 2-Phosphoglycolate + H2O <=> Glycolate + Orthophosphate (R01334, EC 3.1.3.18). Catalysed by phosphoglycolate phosphatase: IM816_09300, IM816_14585.
- Hydroxypyruvate <=> D-Glycerate. D-Glycerate + NADP+ <=> Hydroxypyruvate + NADPH + H+ (R01392, EC 1.1.1.79, 1.1.1.81). Catalysed by glyoxylate/hydroxypyruvate/2-ketogluconate reductase: IM816_06720.
- D-Glycerate <=> 3-Phospho-D-glycerate. ATP + D-Glycerate <=> ADP + 3-Phospho-D-glycerate (R01514, EC 2.7.1.31). Catalysed by D-glycerate 3-kinase: IM816_04610.
- 4-Amino-5-hydroxymethyl-2-methylpyrimidine diphosphate + 2-(2-Carboxy-4-methylthiazol-5-yl)ethyl phosphate <=> Thiamin monophosphate. 4-Amino-5-hydroxymethyl-2-methylpyrimidine diphosphate + 2-(2-Carboxy-4-methylthiazol-5-yl)ethyl phosphate <=> Thiamin monophosphate + Diphosphate + CO2 (R10712, EC 2.5.1.3). Catalysed by thiamine-phosphate pyrophosphorylase: IM816_15865.
- Thiamin monophosphate <=> Thiamin diphosphate. ATP + Thiamin monophosphate <=> ADP + Thiamin diphosphate (R00617, EC 2.7.4.16). Catalysed by thiamine-monophosphate kinase: thiL (IM816_03375).
- Demethylmenaquinol <=> Menaquinol. Demethylmenaquinol + S-Adenosyl-L-methionine <=> Menaquinol + S-Adenosyl-L-homocysteine (R09736, EC 2.1.1.163). Catalysed by demethylmenaquinone methyltransferase / 2-methoxy-6-polyprenyl-1,4-benzoquinol methylase: ubiE.
- D-Xylulose <=> D-Xylulose 5-phosphate. ATP + D-Xylulose <=> ADP + D-Xylulose 5-phosphate (R01639, EC 2.7.1.17). Catalysed by xylulokinase: xylB (IM816_15590).
- trans-Cinnamate <=> cis-3-(3-Carboxyethenyl)-3,5-cyclohexadiene-1,2-diol. trans-Cinnamate + Oxygen + NADH + H+ <=> cis-3-(3-Carboxyethenyl)-3,5-cyclohexadiene-1,2-diol + NAD+ (R06783, EC 1.14.12.19). Catalysed by 3-phenylpropionate/trans-cinnamate dioxygenase ferredoxin component: IM816_14045.
- 5-Carboxy-2-pentenoyl-CoA <=> (3S)-3-Hydroxyadipyl-CoA. 5-Carboxy-2-pentenoyl-CoA + H2O <=> (3S)-3-Hydroxyadipyl-CoA (R06942, EC 4.2.1.17). Catalysed by 3-hydroxyacyl-CoA dehydrogenase / enoyl-CoA hydratase / 3-hydroxybutyryl-CoA epimerase: IM816_07385.
- (3S)-3-Hydroxyadipyl-CoA <=> 3-Oxoadipyl-CoA. (3S)-3-Hydroxyadipyl-CoA + NAD+ <=> 3-Oxoadipyl-CoA + NADH + H+ (R06941, EC 1.1.1.35). Catalysed by 3-hydroxyacyl-CoA dehydrogenase / enoyl-CoA hydratase / 3-hydroxybutyryl-CoA epimerase: IM816_07385.
- 3-Oxoadipyl-CoA <=> Succinyl-CoA. Succinyl-CoA + Acetyl-CoA <=> CoA + 3-Oxoadipyl-CoA (R00829, EC 2.3.1.16). Catalysed by acetyl-CoA acyltransferase: IM816_09650.
